Path2Models BMID000000142617: Biotin metabolism
Organism: Roseburia intestinalis M50/1
7 reactions and 7 genes.
The model assigns no subsystems; reactions are grouped by the KEGG pathway of their KEGG reaction, so a group may be only a fragment of its pathway. Arrows are two-way because the pipeline did not curate directions.

- 2 H(+) + dethiobiotin(1-) + 2 S-adenosyl-L-methionine + 2 e(-) + a sulfur acceptor ⇌ biotin + 2 5'-deoxyadenosine + 2 L-methionine zwitterion in the intracellular. dethiobiotin:sulfur sulfurtransferase (EC 2.8.1.6), encoded by ROI_19390 or ROI_40210.
- 3 H(+) + dethiobiotin(1-) + ADP + phosphate ⇌ 7,8-diaminononanoate cation + CO(2) + ATP in the intracellular. 7,8-Diaminononanoate:carbon-dioxide cyclo-ligase (EC 6.3.3.3), encoded by ROI_40220.
- 8-amino-7-oxononanoic acid zwitterion + S-adenosyl-L-methionine ⇌ 7,8-diaminononanoate cation + S-adenosyl-4-methylthio-2-oxobutanoate in the intracellular. S-Adenosyl-L-methionine:8-amino-7-oxononanoate aminotransferase (EC 2.6.1.62), encoded by ROI_40230.
- H(+) + NADPH + 3-Ketoglutaryl-[acp] methyl ester ⇌ NADP(+) + 3-Hydroxyglutaryl-[acp] methyl ester in the intracellular. 3-hydroxyglutaryl-[acp]-methyl-ester:NADP+ oxidoreductase (EC 1.1.1.100), encoded by ROI_01720 or ROI_13790.
- H2O + Enoylglutaryl-[acp] methyl ester ⇌ 3-Hydroxyglutaryl-[acp] methyl ester in the intracellular. 3-hydroxyglutaryl-[acp]-methyl-ester hydro-lyase (EC 4.2.1.59), encoded by ROI_01740.
- H(+) + NADPH + 3-Ketopimeloyl-[acp] methyl ester ⇌ NADP(+) + 3-Hydroxypimeloyl-[acp] methyl ester in the intracellular. 3-hydroxypimeloyl-[acp]-methyl-ester:NADP+ oxidoreductase (EC 1.1.1.100), encoded by ROI_01720 or ROI_13790.
- H2O + Enoylpimeloyl-[acp] methyl ester ⇌ 3-Hydroxypimeloyl-[acp] methyl ester in the intracellular. 3-hydroxypimeloyl-[acp]-methyl-ester hydro-lyase (EC 4.2.1.59), encoded by ROI_01740.